AGORA2 Streptococcus agalactiae GB00904: Transport, extracellular (part 3 of 3)
Organism: Streptococcus agalactiae GB00904
470 reactions and 127 genes.

- Ammonium [extracellular space] <=> Ammonium [cytosol]. Transport of Ammonium ion (EC 3.2.1.18), no gene assigned.
- H+ [extracellular space] + Nisoldipine (M5) Glucuronide [extracellular space] => H+ [cytosol] + Nisoldipine (M5) Glucuronide [cytosol]. Glucuronate transport in via proton symport Nisoldipine (M5) Glucuronide, no gene assigned.
- Nisoldipine (M5) [cytosol] => Nisoldipine (M5) [extracellular space]. beta-glucuronidase reaction product export Nisoldipine (M5), no gene assigned.
- H+ [extracellular space] + Norverapamil Glucuronide [extracellular space] => H+ [cytosol] + Norverapamil Glucuronide [cytosol]. Glucuronate transport in via proton symport Norverapamil Glucuronide, no gene assigned.
- Norverapamil [cytosol] => Norverapamil [extracellular space]. beta-glucuronidase reaction product export Norverapamil, no gene assigned.
- N-Hydroxylated Phenacetin Glucuronide [extracellular space] + H+ [extracellular space] => N-Hydroxylated Phenacetin Glucuronide [cytosol] + H+ [cytosol]. Glucuronate transport in via proton symport N-Hydroxylated Phenacetin Glucuronide, no gene assigned.
- N-Hydroxylated Phenacetin [cytosol] => N-Hydroxylated Phenacetin [extracellular space]. beta-glucuronidase reaction product export N-Hydroxylated Phenacetin, no gene assigned.
- O2 [extracellular space] => O2 [cytosol]. O2 transport in via diffusion, no gene assigned.
- H+ [extracellular space] + O-Desmethylepigalantamine Glucuronide [extracellular space] => H+ [cytosol] + O-Desmethylepigalantamine Glucuronide [cytosol]. Glucuronate transport in via proton symport O-Desmethylepigalantamine Glucuronide, no gene assigned.
- O-Desmethylepigalantamine [cytosol] => O-Desmethylepigalantamine [extracellular space]. beta-glucuronidase reaction product export O-Desmethylepigalantamine, no gene assigned.
- H+ [extracellular space] + O-Desmethylgalantamine Glucuronide [extracellular space] => H+ [cytosol] + O-Desmethylgalantamine Glucuronide [cytosol]. Glucuronate transport in via proton symport O-Desmethylgalantamine Glucuronide, no gene assigned.
- O-Desmethylgalantamine [cytosol] => O-Desmethylgalantamine [extracellular space]. beta-glucuronidase reaction product export O-Desmethylgalantamine, no gene assigned.
- H+ [extracellular space] + Etravarine Monohydroxylated Glucuronide (M7) [extracellular space] => H+ [cytosol] + Etravarine Monohydroxylated Glucuronide (M7) [cytosol]. Glucuronate transport in via proton symport Etravarine Monohydroxylated Glucuronide (M7), no gene assigned.
- Etravarine Monohydroxylated (M1, M2, M3) [cytosol] => Etravarine Monohydroxylated (M1, M2, M3) [extracellular space]. beta-glucuronidase reaction product export Etravarine Monohydroxylated (M1  M2  M3), no gene assigned.
- H+ [extracellular space] + Phenobarbital O-Glucuronide [extracellular space] => H+ [cytosol] + Phenobarbital O-Glucuronide [cytosol]. Glucuronate transport in via proton symport Phenobarbital O-Glucuronide, no gene assigned.
- P-Hydroxyphenobarbital [cytosol] => P-Hydroxyphenobarbital [extracellular space]. beta-glucuronidase reaction product export P-Hydroxyphenobarbital, no gene assigned.
- ATP [cytosol] + H2O [cytosol] + Lead [cytosol] => ADP [cytosol] + H+ [cytosol] + Lead [extracellular space] + phosphate [cytosol]. Lead (Pb+2) ABC transporter, encoded by SAG0354_RS112715 or SAG0354_RS112725 or SAG0354_RS112690.
- H+ [extracellular space] + L-phenylalanine [extracellular space] <=> H+ [cytosol] + L-phenylalanine [cytosol]. L-phenylalanine reversible transport via proton symport, no gene assigned.
- H+ [extracellular space] + 3-(3-Hydroxyphenyl)Propionate Glucuronide [extracellular space] => H+ [cytosol] + 3-(3-Hydroxyphenyl)Propionate Glucuronide [cytosol]. Glucuronate transport in via proton symport 3-(3-Hydroxyphenyl)Propionate Glucuronide, no gene assigned.
- p-hydroxyphenylpropionic acid [cytosol] => p-hydroxyphenylpropionic acid [extracellular space]. beta-glucuronidase reaction product export 3-(3-hydroxyphenyl)propionate, no gene assigned.
- H+ [extracellular space] + Phenacetin Glucuronide [extracellular space] => H+ [cytosol] + Phenacetin Glucuronide [cytosol]. Glucuronate transport in via proton symport Phenacetin Glucuronide, no gene assigned.
- ATP [cytosol] + H2O [cytosol] + phosphate [extracellular space] => ADP [cytosol] + H+ [cytosol] + 2 phosphate [cytosol]. phosphate transport via ABC system (EC 3.6.3.27), encoded by (SAG0354_RS118815 or SAG0354_RS117090) and (SAG0354_RS117085 or SAG0354_RS118820) and (SAG0354_RS117095 or SAG0354_RS118810) and (SAG0354_RS117100 or SAG0354_RS118805 or SAG0354_RS117105).
- ATP [cytosol] + H2O [cytosol] + (R)-Pantothenate [extracellular space] => ADP [cytosol] + H+ [cytosol] + phosphate [cytosol] + (R)-Pantothenate [cytosol]. Pantothenate transport via ECF transporter, no gene assigned.
- H+ [extracellular space] + Probenecid Acyl Beta-D-Glucuronide [extracellular space] => H+ [cytosol] + Probenecid Acyl Beta-D-Glucuronide [cytosol]. Glucuronate transport in via proton symport Probenecid Acyl Beta-D-Glucuronide, no gene assigned.
- Probenecid [cytosol] => Probenecid [extracellular space]. beta-glucuronidase reaction product export Probenecid, no gene assigned.
- H+ [extracellular space] + Prontosil Glucuronide [extracellular space] => H+ [cytosol] + Prontosil Glucuronide [cytosol]. Glucuronate transport in via proton symport Prontosil Glucuronide, no gene assigned.
- Prontosil [cytosol] => Prontosil [extracellular space]. beta-glucuronidase reaction product export Prontosil, no gene assigned.
- H+ [extracellular space] + Propranolol Glucuronide [extracellular space] => H+ [cytosol] + Propranolol Glucuronide [cytosol]. Glucuronate transport in via proton symport Propranolol Glucuronide, no gene assigned.
- Propranolol [cytosol] => Propranolol [extracellular space]. beta-glucuronidase reaction product export Propranolol, no gene assigned.
- ATP [cytosol] + H2O [cytosol] + L-proline [extracellular space] => ADP [cytosol] + H+ [cytosol] + phosphate [cytosol] + L-proline [cytosol]. L-proline transport via ABC system, encoded by SAG0354_RS120310 or SAG0354_RS0111200.
- H+ [extracellular space] + Paroxetine Mii Glucuronide [extracellular space] => H+ [cytosol] + Paroxetine Mii Glucuronide [cytosol]. Glucuronate transport in via proton symport Paroxetine Mii Glucuronide, no gene assigned.
- Paroxetine Mii [cytosol] => Paroxetine Mii [extracellular space]. beta-glucuronidase reaction product export Paroxetine Mii, no gene assigned.
- H+ [extracellular space] + Paroxetine Mi Glucuronide [extracellular space] => H+ [cytosol] + Paroxetine Mi Glucuronide [cytosol]. Glucuronate transport in via proton symport Paroxetine Mi Glucuronide, no gene assigned.
- Paroxetine Mi [cytosol] => Paroxetine Mi [extracellular space]. beta-glucuronidase reaction product export Paroxetine Mi, no gene assigned.
- ATP [cytosol] + H2O [cytosol] + Putrescine [extracellular space] => ADP [cytosol] + H+ [cytosol] + phosphate [cytosol] + Putrescine [cytosol]. Putrescine-ABC transport (EC 3.6.3.31), encoded by unknown gene and SAG0354_RS121210 and SAG0354_RS121200 and unknown genes and SAG0354_RS121195 and SAG0354_RS121205.
- H+ [extracellular space] + pitavastatin-glucuronide [extracellular space] => H+ [cytosol] + pitavastatin-glucuronide [cytosol]. Glucuronate transport in via proton symport pitavastatin-glucuronide, no gene assigned.
- pitavastatin [cytosol] => pitavastatin [extracellular space]. beta-glucuronidase reaction product export pitavastatin, no gene assigned.
- H+ [extracellular space] + pravastatin glucuronide [extracellular space] => H+ [cytosol] + pravastatin glucuronide [cytosol]. Glucuronate transport in via proton symport pravastatin glucuronide, no gene assigned.
- pravastatin [cytosol] => pravastatin [extracellular space]. beta-glucuronidase reaction product export pravastatin, no gene assigned.
- ATP [cytosol] + H2O [cytosol] + Ubiquinone-8 [extracellular space] => ADP [cytosol] + H+ [cytosol] + phosphate [cytosol] + Ubiquinone-8 [cytosol]. Ubiquinone-8 uptake via ABC transporter, no gene assigned.
- H+ [extracellular space] + Lactam N-Glucuronide Of R406 [extracellular space] => H+ [cytosol] + Lactam N-Glucuronide Of R406 [cytosol]. Glucuronate transport in via proton symport Lactam N-Glucuronide Of R406, no gene assigned.
- R406 [cytosol] => R406 [extracellular space]. beta-glucuronidase reaction product export R406, no gene assigned.
- H+ [extracellular space] + Glucuronide R529 [extracellular space] => H+ [cytosol] + Glucuronide R529 [cytosol]. Glucuronate transport in via proton symport Glucuronide R529, no gene assigned.
- R529 [cytosol] => R529 [extracellular space]. beta-glucuronidase reaction product export R529, no gene assigned.
- Regorafenib [cytosol] => Regorafenib [extracellular space]. beta-glucuronidase reaction product export regorafenib, no gene assigned.
- H+ [extracellular space] + Repaglinide Acyl-Beta-D-Glucuronide [extracellular space] => H+ [cytosol] + Repaglinide Acyl-Beta-D-Glucuronide [cytosol]. Glucuronate transport in via proton symport Repaglinide Acyl-Beta-D-Glucuronide, no gene assigned.
- Repaglinide [cytosol] => Repaglinide [extracellular space]. beta-glucuronidase reaction product export Repaglinide, no gene assigned.
- H+ [extracellular space] + Riboflavin [extracellular space] <=> H+ [cytosol] + Riboflavin [cytosol]. riboflavin transport in via proton symport reversible, encoded by SAG0354_RS113455.
- H+ [extracellular space] + SKF 104557 Carbamyl Glucuronide [extracellular space] => H+ [cytosol] + SKF 104557 Carbamyl Glucuronide [cytosol]. Glucuronate transport in via proton symport SKF 104557 Carbamyl Glucuronide, no gene assigned.
- SKF 104557 (N-Despropyl Ropinirole) [cytosol] => SKF 104557 (N-Despropyl Ropinirole) [extracellular space]. beta-glucuronidase reaction product export SKF 104557  (N-Despropyl Ropinirole), no gene assigned.
- H+ [extracellular space] + SKF 96990 Glucuronide [extracellular space] => H+ [cytosol] + SKF 96990 Glucuronide [cytosol]. Glucuronate transport in via proton symport SKF 96990 Glucuronide, no gene assigned.
- SKF 96990 [cytosol] => SKF 96990 [extracellular space]. beta-glucuronidase reaction product export SKF 96990, no gene assigned.
- H+ [extracellular space] + SKF 89124 Glucuronide [extracellular space] => H+ [cytosol] + SKF 89124 Glucuronide [cytosol]. Glucuronate transport in via proton symport SKF 89124 Glucuronide, no gene assigned.
- Hydroxy Ropinirole [cytosol] => Hydroxy Ropinirole [extracellular space]. beta-glucuronidase reaction product export Hydroxy Ropinirole, no gene assigned.
- H+ [extracellular space] + rosuvastatin-glucuronide [extracellular space] => H+ [cytosol] + rosuvastatin-glucuronide [cytosol]. Glucuronate transport in via proton symport rosuvastatin-glucuronide, no gene assigned.
- rosuvastatin [cytosol] => rosuvastatin [extracellular space]. beta-glucuronidase reaction product export rosuvastatin, no gene assigned.
- R-6-Hydroxywarfarin Glucuronate [extracellular space] + H+ [extracellular space] => R-6-Hydroxywarfarin Glucuronate [cytosol] + H+ [cytosol]. Glucuronate transport in via proton symport R-6-Hydroxywarfarin Glucuronate, no gene assigned.
- R-6-Hydroxywarfarin [cytosol] => R-6-Hydroxywarfarin [extracellular space]. beta-glucuronidase reaction product export R-6-Hydroxywarfarin, no gene assigned.
- R-7-Hydroxy Warfarin Glucuronate [extracellular space] + H+ [extracellular space] => R-7-Hydroxy Warfarin Glucuronate [cytosol] + H+ [cytosol]. Glucuronate transport in via proton symport R-7-Hydroxy Warfarin Glucuronate, no gene assigned.
- R-7-Hydroxywarfarin [cytosol] => R-7-Hydroxywarfarin [extracellular space]. beta-glucuronidase reaction product export R-7-Hydroxywarfarin, no gene assigned.
- R-8-Hydroxywarfarin Glucuronate [extracellular space] + H+ [extracellular space] => R-8-Hydroxywarfarin Glucuronate [cytosol] + H+ [cytosol]. Glucuronate transport in via proton symport R-8-Hydroxywarfarin Glucuronate, no gene assigned.
- R-8-Hydroxywarfarin [cytosol] => R-8-Hydroxywarfarin [extracellular space]. beta-glucuronidase reaction product export R-8-Hydroxywarfarin, no gene assigned.
- Phosphoenolpyruvate [cytosol] + Salicin [extracellular space] => Pyruvate [cytosol] + Salicin 6-phosphate [cytosol]. salicin transport via PEP:Pyr PTS, encoded by (SAG0354_RS112155 or SAG0354_RS120890) and (SAG0354_RS120890 or SAG0354_RS112155) and SAG0354_RS112000 and (SAG0354_RS112155 or SAG0354_RS120890) and unknown gene.
- Phosphoenolpyruvate [cytosol] + D-glucitol [extracellular space] => Pyruvate [cytosol] + D-Sorbitol 6-phosphate [cytosol]. D sorbitol transport via PEPPyr PTS, encoded by unknown genes and SAG0354_RS112000.
- Sb-611855 (Intermediate Of M3) [cytosol] => Sb-611855 (Intermediate Of M3) [extracellular space]. beta-glucuronidase reaction product export Sb-611855 (Intermediate Of M3), no gene assigned.
- Sb_Y (Intermediate Of M4) [cytosol] => Sb_Y (Intermediate Of M4) [extracellular space]. beta-glucuronidase reaction product export Sb_Y (Intermediate Of M4), no gene assigned.
- H+ [extracellular space] + SCH 488128 [extracellular space] => H+ [cytosol] + SCH 488128 [cytosol]. Glucuronate transport in via proton symport SCH 488128, no gene assigned.
- H+ [extracellular space] + SCH 57871 Glucuronide [extracellular space] => H+ [cytosol] + SCH 57871 Glucuronide [cytosol]. Glucuronate transport in via proton symport SCH 57871 Glucuronide, no gene assigned.
- SCH 57871 [cytosol] => SCH 57871 [extracellular space]. beta-glucuronidase reaction product export SCH 57871, no gene assigned.
- H+ [extracellular space] + L-serine [extracellular space] <=> H+ [cytosol] + L-serine [cytosol]. L-serine reversible transport via proton symport, no gene assigned.
- H+ [extracellular space] + Nw 1689 Acyl Glucuronide [extracellular space] => H+ [cytosol] + Nw 1689 Acyl Glucuronide [cytosol]. Glucuronate transport in via proton symport Nw 1689 Acyl Glucuronide, no gene assigned.
- Nw 1689 (N-Dealkylated Safinamide) [cytosol] => Nw 1689 (N-Dealkylated Safinamide) [extracellular space]. beta-glucuronidase reaction product export Nw 1689 (N-Dealkylated Safinamide), no gene assigned.
- H+ [extracellular space] + Sulfathiazole Glucuronide [extracellular space] => H+ [cytosol] + Sulfathiazole Glucuronide [cytosol]. Glucuronate transport in via proton symport Sulfathiazole Glucuronide, no gene assigned.
- Sulfathiazole [cytosol] => Sulfathiazole [extracellular space]. beta-glucuronidase reaction product export Sulfathiazole, no gene assigned.
- H+ [extracellular space] + simvastatin-acyl-glucuronide [extracellular space] => H+ [cytosol] + simvastatin-acyl-glucuronide [cytosol]. Glucuronate transport in via proton symport simvastatin-acyl-glucuronide, no gene assigned.
- H+ [extracellular space] + 2-Sulfamoylacetylphenol Glucuronide [extracellular space] => H+ [cytosol] + 2-Sulfamoylacetylphenol Glucuronide [cytosol]. Glucuronate transport in via proton symport 2-Sulfamoylacetylphenol Glucuronide, no gene assigned.
- 2-Sulfamoylacetylphenol [cytosol] => 2-Sulfamoylacetylphenol [extracellular space]. beta-glucuronidase reaction product export 2-Sulfamoylacetylphenol, no gene assigned.
- simvastatin dihydroxy acid form [cytosol] => simvastatin dihydroxy acid form [extracellular space]. beta-glucuronidase reaction product export simvastatin dihydroxy acid form, no gene assigned.
- H+ [extracellular space] + SN38 glucuronide [extracellular space] => H+ [cytosol] + SN38 glucuronide [cytosol]. Glucuronate transport in via proton symport SN38 glucuronide, no gene assigned.
- SN-38 [cytosol] => SN-38 [extracellular space]. beta-glucuronidase reaction product export SN-38 (active metabolite of irinotecan), no gene assigned.
- H+ [extracellular space] + sulfate [extracellular space] <=> H+ [cytosol] + sulfate [cytosol]. sulfate transport in via proton symport, no gene assigned.
- ATP [cytosol] + H2O [cytosol] + Spermidine [extracellular space] => ADP [cytosol] + H+ [cytosol] + phosphate [cytosol] + Spermidine [cytosol]. spermidine transport via ABC system (EC 3.6.3.31), encoded by SAG0354_RS121205 and SAG0354_RS121195 and unknown genes and SAG0354_RS121200 and SAG0354_RS121210 and unknown gene.
- H+ [extracellular space] + Sulfinpyrazone Glucuronide [extracellular space] => H+ [cytosol] + Sulfinpyrazone Glucuronide [cytosol]. Glucuronate transport in via proton symport Sulfinpyrazone Glucuronide, no gene assigned.
- H+ [extracellular space] + Sulfinpyrazone Sulfone Glucuronide [extracellular space] => H+ [cytosol] + Sulfinpyrazone Sulfone Glucuronide [cytosol]. Glucuronate transport in via proton symport Sulfinpyrazone Sulfone Glucuronide, no gene assigned.
- Sulfinpyrazone Sulfone [cytosol] => Sulfinpyrazone Sulfone [extracellular space]. beta-glucuronidase reaction product export Sulfinpyrazone Sulfone, no gene assigned.
- Sulfinpyrazone [cytosol] => Sulfinpyrazone [extracellular space]. beta-glucuronidase reaction product export Sulfinpyrazone, no gene assigned.
- H+ [extracellular space] + Sitagliptin M3 (Ether Glucuronide Conjugate Of A Hydroxylated Derivative) [extracellular space] => H+ [cytosol] + Sitagliptin M3 (Ether Glucuronide Conjugate Of A Hydroxylated Derivative) [cytosol]. Glucuronate transport in via proton symport Sitagliptin M3 (Ether Glucuronide Conjugate Of A Hydroxylated Derivative), no gene assigned.
- H+ [extracellular space] + Sitagliptin M4 (N-Carbomyl Glucuronide Conjugate) [extracellular space] => H+ [cytosol] + Sitagliptin M4 (N-Carbomyl Glucuronide Conjugate) [cytosol]. Glucuronate transport in via proton symport Sitagliptin M4 (N-Carbomyl Glucuronide Conjugate), no gene assigned.
- Sitagliptin [cytosol] => Sitagliptin [extracellular space]. beta-glucuronidase reaction product export Sitagliptin, no gene assigned.
- Succinate [cytosol] <=> Succinate [extracellular space]. Succinate transport via diffusion, no gene assigned.
- Phosphoenolpyruvate [cytosol] + Sucrose [extracellular space] => Pyruvate [cytosol] + Sucrose 6-phosphate [cytosol]. sucrose transport via PEP:Pyr PTS (EC 2.7.1.69), encoded by SAG0354_RS112000 and SAG0354_RS117700 and unknown gene and SAG0354_RS117700.
- S-4-Hydroxywarfarin Glucuronate [extracellular space] + H+ [extracellular space] => S-4-Hydroxywarfarin Glucuronate [cytosol] + H+ [cytosol]. Glucuronate transport in via proton symport S-4-Hydroxywarfarin Glucuronate, no gene assigned.
- S-4-Hydroxywarfarin [cytosol] => S-4-Hydroxywarfarin [extracellular space]. beta-glucuronidase reaction product export S-4-Hydroxywarfarin, no gene assigned.
- S-6-Hydroxywarfarin Glucuronate [extracellular space] + H+ [extracellular space] => S-6-Hydroxywarfarin Glucuronate [cytosol] + H+ [cytosol]. Glucuronate transport in via proton symport S-6-Hydroxywarfarin Glucuronate, no gene assigned.
- S-6-Hydroxywarfarin [cytosol] => S-6-Hydroxywarfarin [extracellular space]. beta-glucuronidase reaction product export S-6-Hydroxywarfarin, no gene assigned.
- H+ [extracellular space] + N-(2-Methyl-3-Chlorophenyl)-Anthranilic Acid [extracellular space] => H+ [cytosol] + N-(2-Methyl-3-Chlorophenyl)-Anthranilic Acid [cytosol]. Glucuronate transport in via proton symport N-(2-Methyl-3-Chlorophenyl)-Anthranilic Acid, no gene assigned.
- H+ [extracellular space] + Troglitazone Glucuronide [extracellular space] => H+ [cytosol] + Troglitazone Glucuronide [cytosol]. Glucuronate transport in via proton symport Troglitazone Glucuronide, no gene assigned.
- Troglitazone [cytosol] => Troglitazone [extracellular space]. beta-glucuronidase reaction product export Troglitazone, no gene assigned.
- ATP [cytosol] + H2O [cytosol] + Thiamin [extracellular space] => ADP [cytosol] + H+ [cytosol] + phosphate [cytosol] + Thiamin [cytosol]. thiamine transport via ABC system, encoded by 1154945.3.2041.peg.
- H+ [extracellular space] + L-threonine [extracellular space] <=> H+ [cytosol] + L-threonine [cytosol]. L-threonine reversible transport via proton symport, no gene assigned.
- thiomethyl-sulphoxide-conjugate-acetaminophen [cytosol] => thiomethyl-sulphoxide-conjugate-acetaminophen [extracellular space]. beta-glucuronidase reaction product export thiomethyl-sulphoxide-conjugate-acetaminophen, no gene assigned.
- Tolfenamic Acid 1A [cytosol] => Tolfenamic Acid 1A [extracellular space]. beta-glucuronidase reaction product export Tolfenamic Acid 1A, no gene assigned.
- Tolfenamic Acid 1B [cytosol] => Tolfenamic Acid 1B [extracellular space]. beta-glucuronidase reaction product export Tolfenamic Acid 1B, no gene assigned.
- Tolfenamic Acid 1X [cytosol] => Tolfenamic Acid 1X [extracellular space]. beta-glucuronidase reaction product export Tolfenamic Acid 1X, no gene assigned.
- Tolfenamic Acid 2A [cytosol] => Tolfenamic Acid 2A [extracellular space]. beta-glucuronidase reaction product export Tolfenamic Acid 2A, no gene assigned.
- Tolfenamic Acid 2 [cytosol] => Tolfenamic Acid 2 [extracellular space]. beta-glucuronidase reaction product export Tolfenamic Acid 2, no gene assigned.
- Tolfenamic Acid 3 [cytosol] => Tolfenamic Acid 3 [extracellular space]. beta-glucuronidase reaction product export Tolfenamic Acid 3, no gene assigned.
- Tolfenamic Acid 4 [cytosol] => Tolfenamic Acid 4 [extracellular space]. beta-glucuronidase reaction product export Tolfenamic Acid 4, no gene assigned.
- H+ [extracellular space] + N-(2-Hydroxymethyl-3-Chlorophenyl)-Anthranilic Acid [extracellular space] => H+ [cytosol] + N-(2-Hydroxymethyl-3-Chlorophenyl)-Anthranilic Acid [cytosol]. Glucuronate transport in via proton symport N-(2-Hydroxymethyl-3-Chlorophenyl)-Anthranilic Acid, no gene assigned.
- H+ [extracellular space] + N-(2-Hydroxymethyl-3-Chloro-4-Hydroxyphenyl)-Anthranilic Acid [extracellular space] => H+ [cytosol] + N-(2-Hydroxymethyl-3-Chloro-4-Hydroxyphenyl)-Anthranilic Acid [cytosol]. Glucuronate transport in via proton symport N-(2-Hydroxymethyl-3-Chloro-4-Hydroxyphenyl)-Anthranilic Acid, no gene assigned.
- H+ [extracellular space] + N-(2-Formyl-3-Chlorophenyl) Anthranilic Acid [extracellular space] => H+ [cytosol] + N-(2-Formyl-3-Chlorophenyl) Anthranilic Acid [cytosol]. Glucuronate transport in via proton symport N-(2-Formyl-3-Chlorophenyl) Anthranilic Acid, no gene assigned.
- H+ [extracellular space] + Tolfenamic Acid M4A [extracellular space] => H+ [cytosol] + Tolfenamic Acid M4A [cytosol]. Glucuronate transport in via proton symport Tolfenamic Acid M4A, no gene assigned.
- H+ [extracellular space] + N-(2-Methyl-3- Chloro-4-Hydroxyphenyl)-Anthranilic Acid [extracellular space] => H+ [cytosol] + N-(2-Methyl-3- Chloro-4-Hydroxyphenyl)-Anthranilic Acid [cytosol]. Glucuronate transport in via proton symport N-(2-Methyl-3- Chloro-4-Hydroxyphenyl)-Anthranilic Acid, no gene assigned.
- H+ [extracellular space] + Tolfenamic Acid M5A [extracellular space] => H+ [cytosol] + Tolfenamic Acid M5A [cytosol]. Glucuronate transport in via proton symport Tolfenamic Acid M5A, no gene assigned.
- H+ [extracellular space] + Tolfenamic Acid M5B [extracellular space] => H+ [cytosol] + Tolfenamic Acid M5B [cytosol]. Glucuronate transport in via proton symport Tolfenamic Acid M5B, no gene assigned.
- H+ [extracellular space] + N-(2-Carboxy-3-Chlorophenyl)-Anthranilic Acid [extracellular space] => H+ [cytosol] + N-(2-Carboxy-3-Chlorophenyl)-Anthranilic Acid [cytosol]. Glucuronate transport in via proton symport N-(2-Carboxy-3-Chlorophenyl)-Anthranilic Acid, no gene assigned.
- H+ [extracellular space] + N-(2-Methyl-3-Chloro-4-Metoxyphenyl)-Anthranilic Acid [extracellular space] => H+ [cytosol] + N-(2-Methyl-3-Chloro-4-Metoxyphenyl)-Anthranilic Acid [cytosol]. Glucuronate transport in via proton symport N-(2-Methyl-3-Chloro-4-Metoxyphenyl)-Anthranilic Acid, no gene assigned.
- Tolfenamic Acid [cytosol] => Tolfenamic Acid [extracellular space]. beta-glucuronidase reaction product export Tolfenamic Acid, no gene assigned.
- H+ [extracellular space] + Telmisartan Glucuronide [extracellular space] => H+ [cytosol] + Telmisartan Glucuronide [cytosol]. Glucuronate transport in via proton symport Telmisartan Glucuronide, no gene assigned.
- Telmisartan [cytosol] => Telmisartan [extracellular space]. beta-glucuronidase reaction product export Telmisartan, no gene assigned.
- thiomethyl-conjugate-acetaminophen [cytosol] => thiomethyl-conjugate-acetaminophen [extracellular space]. beta-glucuronidase reaction product export thiomethyl-conjugate-acetaminophen, no gene assigned.
- H+ [extracellular space] + Tolcapone N-Acetyl Amino Glucuronide [extracellular space] => H+ [cytosol] + Tolcapone N-Acetyl Amino Glucuronide [cytosol]. Glucuronate transport in via proton symport Tolcapone N-Acetyl Amino Glucuronide, no gene assigned.
- Tolcapone N-Acetyl Amino Metabolite [cytosol] => Tolcapone N-Acetyl Amino Metabolite [extracellular space]. beta-glucuronidase reaction product export Tolcapone N-Acetyl Amino Metabolite, no gene assigned.
- H+ [extracellular space] + Tolcapone Amine Glucuronide [extracellular space] => H+ [cytosol] + Tolcapone Amine Glucuronide [cytosol]. Glucuronate transport in via proton symport Tolcapone Amine Glucuronide, no gene assigned.
- Tolcapone Amine Derivative [cytosol] => Tolcapone Amine Derivative [extracellular space]. beta-glucuronidase reaction product export Tolcapone Amine Derivative, no gene assigned.
- H+ [extracellular space] + Tolcapone 3-Beta-D-Glucuronide [extracellular space] => H+ [cytosol] + Tolcapone 3-Beta-D-Glucuronide [cytosol]. Glucuronate transport in via proton symport Tolcapone 3-Beta-D-Glucuronide, no gene assigned.
- Tolcapone [cytosol] => Tolcapone [extracellular space]. beta-glucuronidase reaction product export Tolcapone?è, no gene assigned.
- Tempol Hydroxylamine [cytosol] => Tempol Hydroxylamine [extracellular space]. beta-glucuronidase reaction product export Tempol Hydroxylamine, no gene assigned.
- H+ [extracellular space] + Tempol 1-O-Glucuronide And 4-O-Glucoside [extracellular space] => H+ [cytosol] + Tempol 1-O-Glucuronide And 4-O-Glucoside [cytosol]. Glucuronate transport in via proton symport Tempol 1-O-Glucuronide And 4-O-Glucoside, no gene assigned.
- H+ [extracellular space] + Tempol 4-O-Glucuronide [extracellular space] => H+ [cytosol] + Tempol 4-O-Glucuronide [cytosol]. Glucuronate transport in via proton symport Tempol 4-O-Glucuronide, no gene assigned.
- Tempol 4-O-Glucoside [cytosol] => Tempol 4-O-Glucoside [extracellular space]. beta-glucuronidase reaction product export Tempol 4-O-Glucoside, no gene assigned.
- Phosphoenolpyruvate [cytosol] + Trehalose [extracellular space] => Pyruvate [cytosol] + alpha,alpha-Trehalose 6-phosphate [cytosol]. trehalose transport via PEP:Pyr PTS (EC 2.7.1.69), encoded by SAG0354_RS112000 and SAG0354_RS119940 and SAG0354_RS119940 and unknown gene.
- H+ [extracellular space] + L-tryptophan [extracellular space] <=> H+ [cytosol] + L-tryptophan [cytosol]. L-tryptophan reversible transport via proton symport, no gene assigned.
- H+ [extracellular space] + thiomethyl-sulphoxide-acetaminophen-glucuronide [extracellular space] => H+ [cytosol] + thiomethyl-sulphoxide-acetaminophen-glucuronide [cytosol]. Glucuronate transport in via proton symport thiomethyl-sulphoxide-acetaminophen-glucuronide, no gene assigned.
- H+ [extracellular space] + L-tyrosine [extracellular space] <=> H+ [cytosol] + L-tyrosine [cytosol]. L-tyrosine reversible transport via proton symport, no gene assigned.
- H+ [extracellular space] + uracil [extracellular space] => H+ [cytosol] + uracil [cytosol]. uracil transport in via proton symport, encoded by SAG0354_RS116740.
- ATP [cytosol] + H2O [cytosol] + L-valine [extracellular space] => ADP [cytosol] + H+ [cytosol] + phosphate [cytosol] + L-valine [cytosol]. L-valine transport via ABC system, encoded by 1154945.3.773_24.peg or 1154945.3.774_25.peg or 1154945.3.775_26.peg or 1154945.3.776_23.peg or 1154945.3.777_22.peg.
- L-valine [extracellular space] <=> L-valine [cytosol]. L-Valine Transport via Diffusion (Extracellular to Cytosol), encoded by 1154945.3.116_29.peg.
- H+ [extracellular space] + L-valine [extracellular space] => H+ [cytosol] + L-valine [cytosol]. L valine transport in via proton symport, encoded by SAG0354_RS117955 or SAG0354_RS116405.
- Sodium [extracellular space] + L-valine [extracellular space] => Sodium [cytosol] + L-valine [cytosol]. L-Valine Transport in via Sodium Symport, encoded by 1154945.3.828_27.peg.
- H+ [extracellular space] + Xanthine [extracellular space] => H+ [cytosol] + Xanthine [cytosol]. xanthine transport in via proton symport, encoded by 1154945.3.192.peg.
- Chloride [extracellular space] <=> Chloride [cytosol]. Major Facilitator(MFS) TCDB:2.A.1.14.6, encoded by SAG0354_RS119140 or SAG0354_RS116565.
- 7-Aminoclonazepam [extracellular space] <=> 7-Aminoclonazepam [cytosol]. 7-Aminoclonazepam transport, reversible, hypothetical reaction, no gene assigned.
- 7-Amino Nitrozepam [extracellular space] <=> 7-Amino Nitrozepam [cytosol]. 7-Amino Nitrozepam transport, reversible, hypothetical reaction, no gene assigned.
- Clonazepam [extracellular space] <=> Clonazepam [cytosol]. Clonazepam transport, reversible, hypothetical reaction, no gene assigned.
- 1,4-Dihydroxy-2-naphthoate [extracellular space] <=> 1,4-Dihydroxy-2-naphthoate [cytosol]. Transport of 1,4-Dihydroxy-2-naphthoate, hypothetical reaction, no gene assigned.
- Nitrosochloramphenicol [extracellular space] <=> Nitrosochloramphenicol [cytosol]. Nitrosochloramphenicol transport, reversible, hypothetical reaction, no gene assigned.
- Nitrazepam, Benzalin, Neozepam [extracellular space] <=> Nitrazepam, Benzalin, Neozepam [cytosol]. Nitrazepam transport, reversible, hypothetical reaction, no gene assigned.
- Chloramphenicol [cytosol] => Chloramphenicol [extracellular space]. beta-glucuronidase reaction product export Chloramphenicol, no gene assigned.
- Chloramphenicol [extracellular space] <=> Chloramphenicol [cytosol]. Chloramphenicol transport, reversible, hypothetical reaction, no gene assigned.
- ATP [cytosol] + Cu2+ [extracellular space] + H2O [cytosol] => ADP [cytosol] + Cu2+ [cytosol] + H+ [cytosol] + phosphate [cytosol]. Copper transport via ABC system (EC 3.6.3.4), encoded by WP_001245437.1 or SAG0354_RS112690 or SAG0354_RS114895 or SAG0354_RS112725 or SAG0354_RS112715.
- ATP [cytosol] + Cu2+ [cytosol] + H2O [cytosol] => ADP [cytosol] + Cu2+ [extracellular space] + H+ [cytosol] + phosphate [cytosol]. Copper export via ATPase (EC 3.6.3, 3.6.3.4), encoded by SAG0354_RS112725 or SAG0354_RS112715 or SAG0354_RS112690 or SAG0354_RS114895 or WP_001245437.1.
- H+ [extracellular space] + Hesperetin 3-O-Glucuronide (Aglycone Of Hesperidin) [extracellular space] => H+ [cytosol] + Hesperetin 3-O-Glucuronide (Aglycone Of Hesperidin) [cytosol]. Glucuronate transport in via proton symport Hesperetin 3-O-Glucuronide (Aglycone Of Hesperidin), no gene assigned.
- Hesperetin 3-O-Glucuronide (Aglycone Of Hesperidin) [cytosol] => Hesperetin 3-O-Glucuronide (Aglycone Of Hesperidin) [extracellular space]. beta-glucuronidase reaction product export Hesperetin 3-O-Glucuronide (Aglycone Of Hesperidin), no gene assigned.
- H+ [extracellular space] + Hesperetin 7-O-Glucuronide (Aglycone Of Hesperidin) [extracellular space] => H+ [cytosol] + Hesperetin 7-O-Glucuronide (Aglycone Of Hesperidin) [cytosol]. Glucuronate transport in via proton symport Hesperetin 7-O-Glucuronide (Aglycone Of Hesperidin), no gene assigned.
- Hesperetin 7-O-Glucuronide (Aglycone Of Hesperidin) [cytosol] => Hesperetin 7-O-Glucuronide (Aglycone Of Hesperidin) [extracellular space]. beta-glucuronidase reaction product export Hesperetin 7-O-Glucuronide (Aglycone Of Hesperidin), no gene assigned.
- ATP [cytosol] + H2O [cytosol] + magnesium [extracellular space] => ADP [cytosol] + H+ [cytosol] + magnesium [cytosol] + phosphate [cytosol]. magnesium transport via ABC system (EC 3.6.3.2), no gene assigned.
- magnesium [cytosol] <=> magnesium [extracellular space]. magnesium transport in/out via permease (no H+), encoded by (QOR44_RS04195 [WP_000634649.1] or WP_000812121.1) or (SAG0354_RS119590 or SAG0354_RS117630 or SAG0354_RS111745).
- ATP [cytosol] + H2O [cytosol] + D-ribose [cytosol] => ADP [cytosol] + H+ [cytosol] + phosphate [cytosol] + D-ribose [extracellular space]. D-ribose transport out via ABC system, encoded by SAG0354_RS114635 and SAG0354_RS114645 and SAG0354_RS114640 and SAG0354_RS114650.
- ATP [cytosol] + H2O [cytosol] + D-ribose [extracellular space] => ADP [cytosol] + H+ [cytosol] + phosphate [cytosol] + D-ribose [cytosol]. D-ribose transport via ABC system (EC 3.6.3.17), encoded by SAG0354_RS114650 and SAG0354_RS114645 and SAG0354_RS114635 and SAG0354_RS114640.
- H+ [extracellular space] + N-(2-Methyl-3-Chloro-5-Hydroxyphenyl)-Anthranilic Acid [extracellular space] => H+ [cytosol] + N-(2-Methyl-3-Chloro-5-Hydroxyphenyl)-Anthranilic Acid [cytosol]. Glucuronate transport in via proton symport N-(2-Methyl-3-Chloro-5-Hydroxyphenyl)-Anthranilic Acid, no gene assigned.
- N-(2-Methyl-3-Chloro-5-Hydroxyphenyl)-Anthranilic Acid [cytosol] => N-(2-Methyl-3-Chloro-5-Hydroxyphenyl)-Anthranilic Acid [extracellular space]. beta-glucuronidase reaction product export N-(2-Methyl-3-Chloro-5-Hydroxyphenyl)-Anthranilic Acid, no gene assigned.